One subsystem of Generated by homology with MetaCyc database (JunGeng/Microbiota-D3), a genome-scale metabolic model of Turicibacter sanguinis: 3 reactions and 3 genes.

- 2-dehydro-3-deoxy-D-gluconate + ATP => 2-dehydro-3-deoxy-D-gluconate 6-phosphate + ADP + H+ in the system. 2-keto-3-deoxygluconate kinase;2-dehydro-3-deoxygluconokinase;2-keto-3-deoxy-gluconate kinase;2-dehydro-3-deoxy-D-gluconate kinase;2-dehydro-3-deoxygluconate kinase (EC 2.7.1.178, 2.7.1.45), encoded by WP_055276748.1. Rhea 14798; KEGG R01541.
- 2-dehydro-3-deoxy-D-gluconate 6-phosphate => D-glyceraldehyde 3-phosphate + pyruvate in the system. 2-dehydro-3-deoxy-D-gluconate-6-phosphate aldolase;2-keto-3-deoxygluconate 6-phosphate aldolase;2-dehydro-3-deoxy-phosphogluconate aldolase;2-dehydro-3-deoxy-D-gluconate-6-phosphate D-glyceraldehyde-3-phosphate-lyase (pyruvate-forming) (EC 4.1.2.55, 4.1.2.14), encoded by WP_055244609.1. Rhea 17090; KEGG R05605.
- 2-dehydro-3-deoxy-D-gluconate + NAD+ <=> 3-deoxy-D-glycero-2,5-hexodiulosonate + NADH + H+ in the system. 2,5-didehydro-3-deoxy-L-galactonate 5-reductase;2-dehydro-3-deoxy-D-gluconate 5-dehydrogenase;2-keto-3-deoxy-D-gluconate dehydrogenase (EC 1.1.1.127), encoded by WP_055276746.1. Rhea 24235; KEGG R01542.

Genes: WP_055244609.1, WP_055276748.1, WP_055276746.1

Subsystem: 3,6-anhydro-alpha-L-galactopyranose degradation